One subsystem of AGORA2 Escherichia coli EC1849, a genome-scale metabolic model of Escherichia coli EC1849, version 2.01: 27 reactions and 36 genes.

1. 5-dehydro-D-gluconate reductase, EC 1.1.1.69
   5-Dehydro-D-gluconate + H+ + NADPH <=> D-gluconate + NADP+  (cytosol)

2. gluconokinase, EC 2.7.1.12
   ATP + D-gluconate => 6-Phospho-D-gluconate + ADP + H+  (cytosol)
   Genes: (WP_000108330.1 or BD85_RS05580) or (WP_000108330.1 or BD85_RS05580)

3. 6-phosphogluconate dehydratase, EC 4.2.1.12
   6-Phospho-D-gluconate => 2-Dehydro-3-deoxy-D-gluconate 6-phosphate + H2O  (cytosol)
   Genes: 1005544.3.2293_2.peg

4. 2-dehydro-3-deoxy-phosphogluconate aldolase, EC 4.1.2.14
   2-Dehydro-3-deoxy-D-gluconate 6-phosphate => Glyceraldehyde 3-phosphate + Pyruvate  (cytosol)

5. 2-Deoxy-D-ribose-5-phosphate acetaldehyde-lyase, EC 4.1.2.4
   2-deoxy-D-ribose 5-phosphate(2-) <=> Acetaldehyde + Glyceraldehyde 3-phosphate  (cytosol)
   Genes: BD85_RS00495

6. Transaldolase, EC 2.2.1.2
   Glyceraldehyde 3-phosphate + Sedoheptulose 7-phosphate <=> D-Erythrose 4-phosphate + D-Fructose 6-phosphate  (cytosol)
   Genes: 1005544.3.3174_41.peg or 1005544.3.5316_41.peg

7. Sedoheptulose 1,7-bisphosphate D-glyceraldehyde-3-phosphate-lyase, EC 4.1.2.13
   Sedoheptulose 1,7-bisphosphate <=> Dihydroxyacetone phosphate + D-Erythrose 4-phosphate  (cytosol)
   Genes: (BD85_RS30815 or BD85_RS07915) or BD85_RS12280 or WP_000440791.1

8. Transketolase, EC 2.2.1.1
   D-Erythrose 4-phosphate + D-xylulose 5-phosphate(2-) <=> D-Fructose 6-phosphate + Glyceraldehyde 3-phosphate  (cytosol)
   Genes: 1005544.3.3175_42.peg or 1005544.3.3681_42.peg

9. D-xylulose-5-phosphate:thiamin diphosphate glycolaldehydetransferase
   H+ + Thiamine diphosphate + D-xylulose 5-phosphate(2-) <=> alpha,beta-Dihydroxyethyl-ThDP + Glyceraldehyde 3-phosphate  (cytosol)
   Genes: WP_000006821.1

10. Transketolase, EC 2.2.1.1
   alpha-D-Ribose 5-phosphate + D-xylulose 5-phosphate(2-) <=> Glyceraldehyde 3-phosphate + Sedoheptulose 7-phosphate  (cytosol)
   Genes: 1005544.3.3175_42.peg or 1005544.3.3681_42.peg

11. ATPSedoheptulose 7-phosphate 1-phosphotransferase, EC 2.7.1.11
   ATP + Sedoheptulose 7-phosphate => ADP + H+ + Sedoheptulose 1,7-bisphosphate  (cytosol)
   Genes: BD85_RS02770

12. Phosphogluconate Dehydrogenase, EC 1.1.1.351, 1.1.1.44
   6-Phospho-D-gluconate + NADP+ => CO2 + NADPH + D-ribulose 5-phosphate(2-)  (cytosol)
   Genes: 1005544.3.2590_18.peg

13. Ribulose 5-Phosphate 3-Epimerase, EC 5.1.3.1
   D-ribulose 5-phosphate(2-) <=> D-xylulose 5-phosphate(2-)  (cytosol)
   Genes: WP_000816280.1 or BD85_RS05865

14. Ribose-5-Phosphate Isomerase, EC 5.3.1.6
   alpha-D-Ribose 5-phosphate <=> D-ribulose 5-phosphate(2-)  (cytosol)

15. Deoxyribokinase, EC 2.7.1.15
   ATP + 2-deoxy-D-ribose => 2-deoxy-D-ribose 5-phosphate(2-) + ADP + H+  (cytosol)
   Genes: BD85_RS03525 or WP_001300603.1 or WP_000621641.1

16. 2-Deoxy-D-Ribose 1-Phosphate 1, 5-Phosphomutase Ec:5.4.2.7
   2-Deoxy-D-ribose 1-phosphate <=> 2-deoxy-D-ribose 5-phosphate(2-)  (cytosol)
   Genes: (WP_000816471.1 or BD85_RS00485) or BD85_RS01525

17. glucose 6-phosphate dehydrogenase
   D-Glucose 6-phosphate + NADP+ => 6-phospho-D-glucono-1,5-lactone + H+ + NADPH  (cytosol)
   Genes: WP_000301737.1 or BD85_RS14125

18. 6-Phosphogluconolactonase, EC 3.1.1.31
   6-phospho-D-glucono-1,5-lactone + H2O => 6-Phospho-D-gluconate + H+  (cytosol)
   Genes: 1005544.3.815_32.peg

19. Glucose dehydrogenase (ubiquinone-8 as acceptor), periplasmatic
   D-glucose [periplasm] + H2O [periplasm] + Ubiquinone-8 [cytosol] => D-gluconate [periplasm] + H+ [periplasm] + Ubiquinol-8 [cytosol]

20. ATP:Sedoheptulose 1-Phosphotransferase, EC 2.7.1.3
   Sedoheptulose + ATP <=> Sedoheptulose 1-phosphate + ADP + H+  (cytosol)
   Genes: BD85_RS02465

21. L-idonate 5-dehydrogenase, EC 1.1.1.264
   5-Dehydro-D-gluconate + H+ + NADH <=> L-Idonate + NAD+  (cytosol)

22. Phosphopentomutase, EC 5.4.2.-, 5.4.2.2, 5.4.2.7
   alpha-D-Ribose 1-phosphate <=> alpha-D-Ribose 5-phosphate  (cytosol)
   Genes: (WP_000816471.1 or BD85_RS00485) or (BD85_RS16545 or WP_000775783.1) or BD85_RS01525

23. Phosphoribosylpyrophosphate Synthetase, EC 2.7.6.1
   ATP + alpha-D-Ribose 5-phosphate <=> AMP + H+ + 5-Phospho-alpha-D-ribose 1-diphosphate  (cytosol)
   Genes: BD85_RS17470 or WP_001298109.1

24. Ribokinase, EC 2.7.1.15
   ATP + D-ribose => ADP + H+ + alpha-D-Ribose 5-phosphate  (cytosol)
   Genes: BD85_RS03525 or WP_001300603.1 or WP_000621641.1

25. D-Ribulokinase, EC 2.7.1.47
   ATP + D-ribulose => ADP + H+ + D-ribulose 5-phosphate(2-)  (cytosol)
   Genes: (WP_000951872.1 or BD85_RS24605) or (WP_001195634.1 or BD85_RS12245)

26. L-ribulokinase (L-ribulose), EC 2.7.1.16
   ATP + L-Ribulose => ADP + H+ + L-Ribulose 5-phosphate  (cytosol)
   Genes: BD85_RS24605 or WP_000951872.1

27. Xylulokinase, EC 2.7.1.17
   ATP + D-xylulose => ADP + H+ + D-xylulose 5-phosphate(2-)  (cytosol)
   Genes: BD85_RS04600

Subsystem: Pentose phosphate pathway